One subsystem of Ecoli_iJR904.glc.l3.old (SystemsBioinformatics/cbmpy), a genome-scale metabolic model of Escherichia coli str. K-12 substr. MG1655: 10 reactions and 9 genes.

- ATP + alpha-D-Ribose 5-phosphate <=> AMP + H+ + 5-Phospho-alpha-D-ribose 1-diphosphate in the cytosol. phosphoribosylpyrophosphate synthetase (EC 2.7.6.1), encoded by prs [b1207].
- ATP + 5-Phospho-alpha-D-ribose 1-diphosphate => Diphosphate + 1-(5-Phosphoribosyl)-ATP in the cytosol. ATP phosphoribosyltransferase (EC 2.4.2.17), encoded by hisG [b2019].
- H2O + 1-(5-Phosphoribosyl)-ATP => H+ + Diphosphate + 1-(5-Phosphoribosyl)-AMP in the cytosol. phosphoribosyl-ATP pyrophosphatase (EC 3.6.1.31), encoded by hisI [b2026].
- H2O + 1-(5-Phosphoribosyl)-AMP => 1-(5-Phosphoribosyl)-5-[(5-phosphoribosylamino)methylideneamino]imidazole-4-carboxamide in the cytosol. phosphoribosyl-AMP cyclohydrolase (EC 3.5.4.19), encoded by hisI [b2026].
- 1-(5-Phosphoribosyl)-5-[(5-phosphoribosylamino)methylideneamino]imidazole-4-carboxamide => 5-[(5-phospho-1-deoxyribulos-1-ylamino)methylideneamino]-1-(5-phosphoribosyl)imidazole-4-carboxamide in the cytosol. _1-(5-phosphoribosyl)-5-[(5-phosphoribosylamino)methylideneamino)imidazole-4-carboxamide isomerase (irreversible) (EC 5.3.1.16), encoded by hisA [b2024].
- L-Glutamine + 5-[(5-phospho-1-deoxyribulos-1-ylamino)methylideneamino]-1-(5-phosphoribosyl)imidazole-4-carboxamide => 5-Amino-1-(5-Phospho-D-ribosyl)imidazole-4-carboxamide + D-erythro-1-(Imidazol-4-yl)glycerol 3-phosphate + L-Glutamate + H+ in the cytosol. Imidazole-glycerol-3-phosphate synthase (EC 2.4.2.-, 4.1.3.-, 4.3.2.), encoded by hisH [b2023] and hisF [b2025].
- D-erythro-1-(Imidazol-4-yl)glycerol 3-phosphate => H2O + 3-(Imidazol-4-yl)-2-oxopropyl phosphate in the cytosol. imidazoleglycerol-phosphate dehydratase (EC 4.2.1.19), encoded by hisB [b2022].
- L-Glutamate + 3-(Imidazol-4-yl)-2-oxopropyl phosphate => 2-Oxoglutarate + L-Histidinol phosphate in the cytosol. histidinol-phosphate transaminase (EC 2.6.1.9), encoded by hisC [b2021].
- H2O + L-Histidinol phosphate => L-Histidinol + Phosphate in the cytosol. histidinol-phosphatase (EC 3.1.3.15), encoded by hisB [b2022].
- H2O + L-Histidinol + 2 NAD+ => 3 H+ + L-Histidine + 2 NADH in the cytosol. histidinol dehydrogenase (EC 1.1.1.23), encoded by hisD [b2020].

Subsystem: Histidine Metabolism